One subsystem of AGORA2 Escherichia coli O104 H4 str 11 02318, a genome-scale metabolic model of Escherichia coli O104 H4 str 11 02318, version 2.01: 24 reactions and 22 genes.

1. S-Adenosyl-L-methionine:zymosterol C-methyltransferase
   S-Adenosyl-L-methionine + zymosterol ⇌ S-Adenosyl-L-homocysteine + Fecosterol + H+  (cytosol)
   Genes: BAE66_RS10775 or WP_000816232.1

2. S-Adenosyl-L-methionine: Cycloartenol Methyltransferase
   S-Adenosyl-L-methionine + Cycloartenol ⇌ 24-Methylenecycloartanol + S-Adenosyl-L-homocysteine + H+  (cytosol)
   Genes: BAE66_RS10775 or WP_000816232.1

3. S-Adenosyl-L-methionine:cytochrome-c-L-lysine N6-methyltransferase
   Protein N6,N6-dimethyl-L-lysine + S-Adenosyl-L-methionine ⇌ Protein N6,N6,N6-trimethyl-L-lysine + S-Adenosyl-L-homocysteine  (cytosol)
   Genes: BAE66_RS07740

4. S-Adenosyl-L-methionine:calmodulin-L-lysine N6-methyltransferase
   S-Adenosyl-L-methionine + Calmodulin L-lysine ⇌ S-Adenosyl-L-homocysteine + Calmodulin N6-methyl-L-lysine + H+  (cytosol)
   Genes: BAE66_RS07740

5. S-adenosyl-L-methionine:16-methoxy-2,3-dihydro-3-hydroxytabersonine N-methyltransferase
   16-Methoxy-2,3-dihydro-3-hydroxytabersonine + S-Adenosyl-L-methionine ⇌ S-Adenosyl-L-homocysteine + Deacetoxyvindoline + H+  (cytosol)
   Genes: BAE66_RS21090 or WP_000805455.1

6. S-Adenosyl-L-methionine:5,7,4-trihydroxyflavone 4-O-methyltransferase
   S-Adenosyl-L-methionine + Apigenin ⇌ Acacetin + S-Adenosyl-L-homocysteine + H+  (cytosol)
   Genes: BAE66_RS03960 or WP_000098911.1

7. hydroxycinnamoyl-CoA:anthocyanidin 3,5-diglucoside 5-O-glucoside-6-O-hydroxycinnamoyltransferase
   Caffeoyl-CoA + Pelargonidin 3,5-di-beta-D-glucoside ⇌ CoA + H+ + Pelargonidin 3-glucoside 5-caffeoylglucoside  (cytosol)
   Genes: BAE66_RS16475

8. hydroxycinnamoyl-CoA:anthocyanidin 3,5-diglucoside 5-O-glucoside-6-O-hydroxycinnamoyltransferase
   Caffeoyl-CoA + Delphinidin 3,5-diglucoside ⇌ CoA + Delphinidin 3-glucoside 5-caffoyl-glucoside + H+  (cytosol)
   Genes: BAE66_RS16475

9. hydroxycinnamoyl-CoA:anthocyanidin 3,5-diglucoside 5-O-glucoside-6-O-hydroxycinnamoyltransferase
   4-coumaroyl-CoA(4-) + Pelargonidin 3,5-di-beta-D-glucoside ⇌ Pelargonidin 3-O-beta-D-glucoside 5-O-(6-coumaroyl-beta-D-glucoside) + CoA  (cytosol)
   Genes: BAE66_RS16475

10. hydroxycinnamoyl-CoA:anthocyanidin 3,5-diglucoside 5-O-glucoside-6-O-hydroxycinnamoyltransferase
   4-coumaroyl-CoA(4-) + Delphinidin 3,5-diglucoside ⇌ Delphinidin 3-O-beta-D-glucoside 5-O-(6-coumaroyl-beta-D-glucoside) + CoA  (cytosol)
   Genes: BAE66_RS16475

11. hydroxycinnamoyl-CoA:anthocyanidin 3,5-diglucoside 5-O-glucoside-6-O-hydroxycinnamoyltransferase
   Caffeoyl-CoA + Cyanin ⇌ Cyanidin 3-glucoside 5-caffeoylglucoside + CoA + H+  (cytosol)
   Genes: BAE66_RS16475

12. hydroxycinnamoyl-CoA:anthocyanidin 3,5-diglucoside 5-O-glucoside-6-O-hydroxycinnamoyltransferase
   4-coumaroyl-CoA(4-) + Cyanin ⇌ Cyanidin 3-O-beta-D-glucoside 5-O-(6-coumaroyl-beta-D-glucoside) + CoA  (cytosol)
   Genes: BAE66_RS16475

13. Kievitone-hydrate hydro-lyase
   Kievitone hydrate ⇌ H2O + Kievitone  (cytosol)
   Genes: BAE66_RS01895

14. 4-Methylumbelliferyl-acetate acylhydrolase
   4-Methylumbelliferyl acetate + H2O ⇌ Acetate + H+ + Hymecromone  (cytosol)
   Genes: BAE66_RS22935 or WP_000801832.1

15. Malonyl-CoA:anthranilate N-malonyltransferase
   anthranilate + Malonyl-CoA ⇌ CoA + N-Malonylanthranilate  (cytosol)
   Genes: WP_001186650.1 or BAE66_RS21245

16. (R)-mandelate:NAD+ 2-oxidoreductase
   NAD+ + (R)-Mandelate ⇌ Benzoylformate + H+ + NADH  (cytosol)
   Genes: WP_000799956.1 or WP_001289162.1 or BAE66_RS14380

17. Orsellinate carboxy-lyase
   H+ + Orsellinate ⇌ CO2 + Orcinol  (cytosol)
   Genes: WP_000863197.1

18. quercetin:oxygen 2,3-oxidoreductase (decyclizing)
   O2 + Quercetin ⇌ 2-Protocatechoylphloroglucinolcarboxylate + carbon monoxide  (cytosol)
   Genes: WP_000639066.1

19. (R)-(+)-Citronellal:NAD+ Oxidoreductase
   H2O + NAD+ + (R)-(+)-Citronellal ⇌ Citronellate + 2 H+ + NADH  (cytosol)
   Genes: WP_001289162.1 or BAE66_RS14380 or WP_000799956.1

20. (S)-(-)-Citronellal:NAD+ Oxidoreductase
   H2O + NAD+ + (S)-3,7-Dimethyloct-6-enal ⇌ Citronellate + 2 H+ + NADH  (cytosol)
   Genes: WP_000799956.1 or WP_001289162.1 or BAE66_RS14380

21. thiomorpholine-3-carboxylate:NADP+ 5,6-oxidoreductase
   NADP+ + Thiomorpholine 3-carboxylate ⇌ 3,4-Dehydrothiomorpholine-3-carboxylate + H+ + NADPH  (cytosol)
   Genes: WP_001028096.1 or BAE66_RS25550

22. thiomorpholine-3-carboxylate:NAD+ 5,6-oxidoreductase
   NAD+ + Thiomorpholine 3-carboxylate ⇌ 3,4-Dehydrothiomorpholine-3-carboxylate + H+ + NADH  (cytosol)
   Genes: BAE66_RS25550 or WP_001028096.1

23. violaxanthin-neoxanthin isomerase (epoxide-opening)
   Violaxanthin ⇌ Neoxanthin  (cytosol)
   Genes: BAE66_RS20375 or BAE66_RS24275

24. violaxanthin-neoxanthin isomerase (epoxide-opening)
   9-cis-Neoxanthin ⇌ 9-cis-Violaxanthin  (cytosol)
   Genes: BAE66_RS24275 or BAE66_RS20375

Subsystem: Flavonoid, isoflavonoid, and polyphenol metabolism